bin72.mdl (vicru93/Community-scale-metabolic-modelling-in-AD): Fatty Acid Degradation
Organism: an organism or community that the file does not name
8 reactions and 4 genes.
The model file names no subsystems; reactions are grouped by the subsystem or pathway that their identifiers have in BiGG, VMH, KEGG or MetaCyc, so a group may be only a fragment of its pathway.

1. Octanoyl-CoA:oxygen 2-oxidoreductase, EC 1.3.99.13, 1.3.99.-, 1.3.99.3, 1.3.3.6
   FAD + H+ + Octanoyl-CoA ⇌ FADH2 + (2E)-Octenoyl-CoA  (cytosol)
   Genes: bin72.fa_assembly.RAST.CDS.2435 and bin72.fa_assembly.RAST.CDS.2435_mRNA
   Rhea 30946; KEGG R03777; MetaNetX MNXR95304

2. Lauroyl-CoA:(acceptor) 2,3-oxidoreductase, EC 1.3.99.13, 1.3.99.-, 1.3.99.3, 1.3.3.6
   FAD + H+ + Lauroyl-CoA ⇌ FADH2 + (2E)-Dodecenoyl-CoA  (cytosol)
   Genes: bin72.fa_assembly.RAST.CDS.2435 and bin72.fa_assembly.RAST.CDS.2435_mRNA
   Rhea 31042; KEGG R03857; MetaNetX MNXR95299

3. Decanoyl-CoA:(acceptor) 2,3-oxidoreductase, EC 1.3.99.13, 1.3.99.-, 1.3.99.3, 1.3.3.6
   FAD + H+ + Decanoyl-CoA ⇌ FADH2 + (2E)-Decenoyl-CoA  (cytosol)
   Genes: bin72.fa_assembly.RAST.CDS.2435 and bin72.fa_assembly.RAST.CDS.2435_mRNA
   Rhea 28357; KEGG R04754; MetaNetX MNXR109095

4. Glutaryl-CoA:(acceptor) 2,3-oxidoreductase (decarboxylating), EC 1.3.99.7
   FAD + H+ + Glutaryl-CoA → CO2 + Crotonyl-CoA + FADH2  (cytosol)
   Genes: bin72.fa_assembly.RAST.CDS.2435 and bin72.fa_assembly.RAST.CDS.2435_mRNA
   Rhea 30850, 13392; KEGG R02487; MetaNetX MNXR100293

5. Butanoyl-CoA:oxygen 2-oxidoreductase, EC 1.3.99.3, 1.3.8.1, 1.3.99.2, 1.3.99.-, 1.3.3.6
   Crotonyl-CoA + FADH2 → FAD + H+ + Butyryl-CoA  (cytosol)
   Genes: (bin72.fa_assembly.RAST.CDS.2435 and bin72.fa_assembly.RAST.CDS.2435_mRNA) or (bin72.fa_assembly.RAST.CDS.1958 and bin72.fa_assembly.RAST.CDS.1958_mRNA)
   Rhea 24006, 30734; KEGG R01175; MetaNetX MNXR95302

6. Tetradecanoyl-CoA:(acceptor) 2,3-oxidoreductase, EC 1.3.99.13, 1.3.99.-, 1.3.99.3, 1.3.3.6
   FAD + H+ + Myristoyl-CoA ⇌ FADH2 + (2E)-Tetradecenoyl-CoA  (cytosol)
   Genes: bin72.fa_assembly.RAST.CDS.2435 and bin72.fa_assembly.RAST.CDS.2435_mRNA
   Rhea 28361; KEGG R03990; MetaNetX MNXR95300

7. Palmitoyl-CoA:oxygen 2-oxidoreductase, EC 1.3.99.3, 1.3.8.9, 1.3.99.13, 1.3.99.-, 1.3.3.6
   FAD + H+ + Palmitoyl-CoA ⇌ FADH2 + (2E)-Hexadecenoyl-CoA  (cytosol)
   Genes: bin72.fa_assembly.RAST.CDS.2435 and bin72.fa_assembly.RAST.CDS.2435_mRNA
   Rhea 30750; KEGG R01279; MetaNetX MNXR95301

8. Hexanoyl-CoA:(acceptor) 2,3-oxidoreductase, EC 1.3.99.3, 1.3.8.1, 1.3.99.13, 1.3.99.-, 1.3.3.6
   FAD + H+ + Hexanoyl-CoA ⇌ FADH2 + (2E)-Hexenoyl-CoA  (cytosol)
   Genes: bin72.fa_assembly.RAST.CDS.2435 and bin72.fa_assembly.RAST.CDS.2435_mRNA
   Rhea 31210; KEGG R04751; MetaNetX MNXR109093